Pathway: Nitrogen cycle - Rubrobacter marinus
KEGG pathway rmar01310
Organism: Rubrobacter marinus (Prokaryotes > Bacteria > Actinomycetota > Rubrobacter)
Genes are placed on KEGG's reference pathway by orthology. The organism may not use every step.
Class: Pathway map

Assimilatory nitrate reduction, nitrate => ammonia (module M00531, complete in this genome):
1) Nitrate => Nitrite. Nitrite + H2O + 2 Oxidized ferredoxin <=> Nitrate + 2 Reduced ferredoxin (R00791, EC 1.7.7.2). Catalysed by ferredoxin-nitrate reductase: GBA65_12440.
2) Nitrite => Ammonia. Ammonia + 2 H2O + 6 Oxidized ferredoxin <=> Nitrite + 6 Reduced ferredoxin + 6 H+ (R00790, EC 1.7.7.1). Catalysed by ferredoxin-nitrite reductase: GBA65_08905. Alternatively: Ammonia + 3 NAD+ + 2 H2O <=> Nitrite + 3 NADH + 3 H+ (R00787, EC 1.7.1.4). Catalysed by nitrite reductase [NAD(P)H] small subunit: GBA65_12450; nitrite reductase [NAD(P)H] large subunit: GBA65_12445. Alternatively: Ammonia + 3 NADP+ + 2 H2O <=> Nitrite + 3 NADPH + 3 H+ (R00789, EC 1.7.1.4). Catalysed by nitrite reductase [NAD(P)H] small subunit: GBA65_12450; nitrite reductase [NAD(P)H] large subunit: GBA65_12445.

Modules complete in this genome:
- Assimilatory nitrate reduction, nitrate => ammonia (M00531)
